Model Exported from COBRA Toolbox (hongzhonglu/yeast_GEM_multi_omics_analysis): Glycolysis / gluconeogenesis
Organism: Saccharomyces cerevisiae S288C
24 reactions and 39 genes.

reaction | equation | compartment | EC | gene rule | PMID
aldehyde dehydrogenase (acetylaldehyde, NAD) | acetaldehyde + H2O + NAD => acetate + 2 H+ + NADH | cytoplasm | - | ALD4 | -
D-fructose 1-phosphate D-glyceraldehyde-3-phosphate-lyase | D-fructose 1-phosphate <=> D-glyceraldehyde + dihydroxyacetone phosphate | cytoplasm | - | FBA1 | -
fructose-bisphosphate aldolase | D-fructose 1,6-bisphosphate <=> dihydroxyacetone phosphate + glyceraldehyde 3-phosphate | cytoplasm | - | FBA1 | -
sedoheptulose 1,7-bisphosphate D-glyceraldehyde-3-phosphate-lyase | sedoheptulose 1,7-bisphosphate <=> D-erythrose 4-phosphate + dihydroxyacetone phosphate | cytoplasm | - | FBA1 | -
triose-phosphate isomerase | dihydroxyacetone phosphate <=> glyceraldehyde 3-phosphate | cytoplasm | - | TPI1 | -
glyceraldehyde-3-phosphate dehydrogenase | glyceraldehyde 3-phosphate + NAD + phosphate <=> 1,3-bisphospho-D-glycerate + H+ + NADH | cytoplasm | - | TDH3 or TDH1 or TDH2 | -
diphosphoglyceromutase | 1,3-bisphospho-D-glycerate <=> 2,3-bisphospho-D-glyceric acid + H+ | cytoplasm | - | GPM1 | -
phosphoglycerate kinase | 1,3-bisphospho-D-glycerate + ADP <=> 3-phosphonato-D-glycerate(3-) + ATP | cytoplasm | - | PGK1 | -
phosphoglycerate mutase | 3-phosphonato-D-glycerate(3-) <=> 2-phospho-D-glyceric acid | cytoplasm | - | YOR283W or GPM1 | -
enolase | 2-phospho-D-glyceric acid <=> H2O + phosphoenolpyruvate | cytoplasm | - | ERR2 or ENO1 or ENO2 or ERR3 or ERR1 | -
pyruvate kinase | ADP + H+ + phosphoenolpyruvate => ATP + pyruvate | cytoplasm | - | CDC19 or PYK2 | -
pyruvate decarboxylase | H+ + pyruvate => acetaldehyde + CO2 | cytoplasm | - | PDC6 or PDC1 or PDC5 | -
aldehyde dehydrogenase (acetaldehyde, NADP) | acetaldehyde + H2O + NADP(+) => acetate + 2 H+ + NADPH | cytoplasm | - | ALD6 | -
pyruvate decarboxylase (acetoin-forming) | acetaldehyde + H+ + pyruvate => (R)-acetoin + CO2 | cytoplasm | - | PDC6 or PDC1 or PDC5 | -
alcohol dehydrogenase, (acetaldehyde to ethanol) | acetaldehyde + H+ + NADH => ethanol + NAD | cytoplasm | - | ADH5 or ADH1 | -
acetaldehyde dehydrogenase | acetaldehyde + H2O + NAD => acetate + 2 H+ + NADH | cytoplasm | - | HFD1 or ALD2 or ALD5 or ALD4 | -
hexokinase (D-fructose:ATP) | ATP + D-fructose => ADP + D-fructose 6-phosphate + H+ | cytoplasm | - | NGK1 or HXK1 or HXK2 | -
glucose-6-phosphate isomerase | D-glucose 6-phosphate <=> D-fructose 6-phosphate | cytoplasm | - | PGI1 | -
phosphofructokinase | ATP + D-fructose 6-phosphate => ADP + D-fructose 1,6-bisphosphate + H+ | cytoplasm | - | PFK1 and PFK2 | -
hexokinase (D-glucose:ATP) | ATP + D-glucose => ADP + D-glucose 6-phosphate + H+ | cytoplasm | - | NGK1 or GLK1 or HXK1 or HXK2 or EMI2 | -
hexokinase (D-mannose:ATP) | ATP + D-mannose => ADP + D-mannose 6-phosphate + H+ | cytoplasm | - | NGK1 or HXK1 or HXK2 | -
phosphofructokinase (s7p) | ATP + sedoheptulose 7-phosphate => ADP + H+ + sedoheptulose 1,7-bisphosphate | cytoplasm | - | PFK1 and PFK2 | -
pyruvate dehydrogenase | CoA + NAD + pyruvate => acetyl-CoA + CO2 + NADH | cytoplasm | - | PDB1 and PDA1 and LPD1 and PDX1 and LAT1 | -
alpha-D-Glucose 6-phosphate ketol-isomerase | alpha-D-Glucose 6-phosphate <=> beta-D-Glucose 6-phosphate | cytoplasm | - | YMR099C | -